70255.0 (lanl/friendlyNets): Pentose phosphate pathway
Organism: Staphylococcus condimenti
17 reactions and 13 genes.
The model file names no subsystems; reactions are grouped by the subsystem or pathway that their identifiers have in BiGG, VMH, KEGG or MetaCyc, so a group may be only a fragment of its pathway.

reaction | equation | compartment | EC | gene rule | PMID
rxn01108_c0: beta-D-Glucose:NAD+ 1-oxoreductase | beta-D-Glucose + NAD <=> Gluconolactone + NADH + H+ | cytosol | 1.1.1.118, 1.1.1.47 | EL167_RS03600 | -
rxn01109_c0: beta-D-Glucose:NADP+ 1-oxoreductase | NADP + beta-D-Glucose <=> NADPH + H+ + Gluconolactone | cytosol | 1.1.1.119, 1.1.1.47 | EL167_RS03600 | -
rxn00772_c0: ATP:D-ribose 5-phosphotransferase | ATP + D-Ribose => ADP + H+ + ribose-5-phosphate | cytosol | 2.7.1.15 | rbsK or rbsK | -
rxn00777_c0: D-ribose-5-phosphate aldose-ketose-isomerase | ribose-5-phosphate <=> D-Ribulose5-phosphate | cytosol | 5.3.1.6 | EL167_RS03155 | -
rxn01116_c0: D-Ribulose-5-phosphate 3-epimerase | D-Ribulose5-phosphate <=> D-Xylulose5-phosphate | cytosol | 5.1.3.1 | rpe | -
rxn01200_c0: Sedoheptulose-7-phosphate:D-glyceraldehyde-3-phosphate glycolaldehyde transferase | Glyceraldehyde3-phosphate + Sedoheptulose7-phosphate <=> ribose-5-phosphate + D-Xylulose5-phosphate | cytosol | 2.2.1.1 | tkt | -
rxn00770_c0: ATP:D-ribose-5-phosphate diphosphotransferase | ATP + ribose-5-phosphate <=> AMP + H+ + PRPP | cytosol | 2.7.6.1 | EL167_RS11920 | -
rxn00778_c0: D-Ribose 1,5-phosphomutase | Ribose 1-phosphate <=> ribose-5-phosphate | cytosol | 5.4.2.2, 5.4.2.7 | deoB | -
rxn03643_c0: D-arabino-hex-3-ulose-6-phosphate formaldehyde-lyase (D-ribulose-5-phosphate-forming) | Formaldehyde + D-Ribulose5-phosphate <=> D-arabino-6-Phospho-hex-3-ulose | cytosol | 4.1.2.43 | hxlA | -
rxn01476_c0: 6-Phospho-D-glucono-1,5-lactone lactonohydrolase | 6-phospho-D-glucono-1-5-lactone + H2O => H+ + 6-Phospho-D-gluconate | cytosol | 3.1.1.31 | pglS | -
rxn01115_c0: 6-Phospho-D-gluconate:NADP+ 2-oxidoreductase (decarboxylating) | NADP + 6-Phospho-D-gluconate => NADPH + CO2 + D-Ribulose5-phosphate | cytosol | 1.1.1.351, 1.1.1.44 | gndA | -
rxn01986_c0: 2-Deoxy-D-ribose 1-phosphate 1,5-phosphomutase | deoxyribose-1-phosphate <=> deoxyribose-5-phosphate | cytosol | 5.4.2.7 | deoB | -
rxn00784_c0: 2-deoxy-D-ribose-5-phosphate acetaldehyde-lyase (D-glyceraldehyde-3-phosphate-forming) | deoxyribose-5-phosphate <=> Acetaldehyde + Glyceraldehyde3-phosphate | cytosol | 4.1.2.4 | deoC | -
rxn01333_c0: sedoheptulose-7-phosphate:D-glyceraldehyde-3-phosphate glyceronetransferase | Sedoheptulose7-phosphate + Glyceraldehyde3-phosphate <=> D-fructose-6-phosphate + D-Erythrose4-phosphate | cytosol | 2.2.1.2 | EL167_RS05520 | -
rxn29919_c0: TRANSALDOL-RXN | Glyceraldehyde3-phosphate + Sedoheptulose7-phosphate => D-Erythrose4-phosphate + 6-O-phosphonato-beta-D-fructofuranose | cytosol | 2.2.1.2 | - | -
rxn01987_c0: Deoxyribokinase | ADP + H+ + deoxyribose-5-phosphate <=> Thyminose + ATP | cytosol | 2.7.1.15 | rbsK or rbsK | -
rxn01275_c0: ATP:D-Gluconate 6-phosphotransferase | ATP + GLCN => ADP + H+ + 6-Phospho-D-gluconate | cytosol | 2.7.1.12 | gntK | -

Genes: EL167_RS03600, EL167_RS03155, rbsK, rpe, hxlA, pglS, EL167_RS05520, deoB, deoC, EL167_RS11920, gndA, tkt, gntK